A KEGG organism pathway
Organism: Methylobacterium nodulans (Prokaryotes > Bacteria > Alphaproteobacteria > Methylobacterium) (part 9 of 10)
Genes are placed on KEGG's reference pathway by orthology. The organism may not use every step.

Further reactions
  O-Phospho-L-serine <=> L-Cysteine. O-Phospho-L-serine + Hydrogen sulfide <=> L-Cysteine + Orthophosphate (R07274, EC 2.5.1.47). Catalysed by cysteine synthase: Mnod_2756, Mnod_5186.
  Thiamine <=> 5-(2-Hydroxyethyl)-4-methylthiazole + 4-Amino-5-hydroxymethyl-2-methylpyrimidine. Thiamine + H2O <=> 4-Amino-5-hydroxymethyl-2-methylpyrimidine + 5-(2-Hydroxyethyl)-4-methylthiazole + H+ (R02133, EC 3.5.99.2). Catalysed by thiaminase (transcriptional activator TenA): Mnod_7784.
  4-Amino-5-aminomethyl-2-methylpyrimidine <=> 4-Amino-5-hydroxymethyl-2-methylpyrimidine. 4-Amino-5-aminomethyl-2-methylpyrimidine + H2O <=> 4-Amino-5-hydroxymethyl-2-methylpyrimidine + Ammonia (R09993, EC 3.5.99.2). Catalysed by thiaminase (transcriptional activator TenA): Mnod_7784.
  Tryptamine <=> Indole-3-acetaldehyde. Tryptamine + H2O + Oxygen <=> Indole-3-acetaldehyde + Ammonia + Hydrogen peroxide (R02173, EC 1.4.3.4). Catalysed by monoamine oxidase: Mnod_4579.
  dTTP <=> dTMP. dTTP + H2O <=> dTMP + Diphosphate (R11323, EC 3.6.1.9, 3.6.1.-). Catalysed by nucleoside triphosphate diphosphatase: Mnod_6550; nucleoside triphosphate pyrophosphatase: Mnod_1274, Mnod_3344.
  Thymidine <=> dTMP. dTMP + H2O <=> Thymidine + Orthophosphate (R01569, EC 3.1.3.5, 3.1.3.89). Catalysed by 5'/3'-nucleotidase: Mnod_7398; 5'-nucleotidase: Mnod_6705; 5'-nucleotidase / UDP-sugar diphosphatase: Mnod_4645.
  Toluene <=> 4-Cresol. Toluene + NADH + H+ + Oxygen <=> 4-Cresol + NAD+ + H2O (R05666, EC 1.14.13.236). Catalysed by toluene monooxygenase electron transfer component: Mnod_2710, Mnod_8367.
  7,8-Diaminononanoate <=> 8-Amino-7-(carboxyamino)nonanoate. 7,8-Diaminononanoate + CO2 <=> 8-Amino-7-(carboxyamino)nonanoate (R12933, EC 6.3.3.3). Catalysed by dethiobiotin synthetase: Mnod_6356.
  Pimeloyl-CoA <=> 6-Carboxyhex-2-enoyl-CoA. Pimeloyl-CoA + NAD+ <=> 6-Carboxyhex-2-enoyl-CoA + NADH + H+ (R05311, EC 1.3.1.62). Catalysed by pimeloyl-CoA dehydrogenase large subunit: Mnod_5441; pimeloyl-CoA dehydrogenase small subunit: Mnod_5440.
  3-Hydroxypimeloyl-CoA <=> 3-Oxopimeloyl-CoA. 3-Hydroxypimeloyl-CoA + NAD+ <=> 3-Oxopimeloyl-CoA + NADH + H+ (R05305, EC 1.1.1.35). Catalysed by 3-hydroxyacyl-CoA dehydrogenase / enoyl-CoA hydratase / 3-hydroxybutyryl-CoA epimerase: Mnod_5242; 3-hydroxyacyl-CoA dehydrogenase: Mnod_3360, Mnod_5442.
  3-Oxopimeloyl-CoA <=> Glutaryl-CoA. 3-Oxopimeloyl-CoA + CoA <=> Glutaryl-CoA + Acetyl-CoA (R05586, EC 2.3.1.16). Catalysed by acetyl-CoA acyltransferase: Mnod_5443.
  Biotin <=> Biotinyl-5'-AMP. ATP + Biotin <=> Diphosphate + Biotinyl-5'-AMP (R01074, EC 6.3.4.15). Catalysed by BirA family transcriptional regulator, biotin operon repressor / biotin---[acetyl-CoA-carboxylase] ligase: Mnod_4140.
  Biotinyl-5'-AMP <=> Holo-[carboxylase]. Biotinyl-5'-AMP + Apo-[carboxylase] <=> AMP + Holo-[carboxylase] (R05145, EC 6.3.4.15). Catalysed by BirA family transcriptional regulator, biotin operon repressor / biotin---[acetyl-CoA-carboxylase] ligase: Mnod_4140.
  (S)-Allantoin <=> (R)(-)-Allantoin (R03925, EC 5.1.99.3). Catalysed by allantoin racemase: Mnod_5914, Mnod_7936.
  (S)-Ureidoglycine <=> (S)-Ureidoglycolate. (S)-Ureidoglycine + H2O <=> (S)-Ureidoglycolate + Ammonia (R05554, EC 3.5.3.26). Catalysed by (S)-ureidoglycine aminohydrolase: Mnod_7819.
  (S)-Ureidoglycolate <=> Urea. (S)-Ureidoglycolate <=> Glyoxylate + Urea (R00776, EC 4.3.2.3). Catalysed by ureidoglycolate lyase: Mnod_7820.
  Urea <=> HCO3-. Urea + 2 H2O <=> HCO3- + 2 Ammonia (R13420, EC 3.5.1.5). Catalysed by urease subunit alpha: Mnod_0399; urease subunit gamma/beta: Mnod_0398.
  HCO3- <=> CO2. HCO3- + H+ <=> CO2 + H2O (R10092, EC 4.2.1.1). Catalysed by carbonic anhydrase: Mnod_1487, Mnod_5764, Mnod_7305, Mnod_7378.
  ADP-glucose <=> alpha-Maltose 1-phosphate. ADP-glucose + D-Glucose 1-phosphate <=> ADP + alpha-Maltose 1-phosphate (R11530, EC 2.4.1.342). Catalysed by alpha-maltose-1-phosphate synthase: Mnod_5607.
  alpha-Maltose 1-phosphate <=> Amylose. alpha-Maltose 1-phosphate + Amylose(n) <=> Orthophosphate + Amylose(n+2) (R09994, EC 2.4.99.16). Catalysed by starch synthase (maltosyl-transferring): Mnod_7547.
  Starch <=> Dextrin. Starch <=> Dextrin + Maltose (R02112, EC 3.2.1.1). Catalysed by alpha-amylase: Mnod_0201; maltose alpha-D-glucosyltransferase / alpha-amylase: Mnod_4604, Mnod_7546.
  Maltodextrin <=> Maltose. Maltodextrin + H2O <=> Maltose (R11262, EC 3.2.1.1). Catalysed by alpha-amylase: Mnod_0201; maltose alpha-D-glucosyltransferase / alpha-amylase: Mnod_4604, Mnod_7546.
  Maltose <=> D-Glucose. Maltose + H2O <=> 2 D-Glucose (R00028, EC 3.2.1.20). Catalysed by alpha-glucosidase: Mnod_5268, Mnod_7974.
  Maltose <=> alpha,alpha-Trehalose (R01557, EC 5.4.99.16). Catalysed by maltose alpha-D-glucosyltransferase / alpha-amylase: Mnod_4604, Mnod_7546.
  Maltose <=> D-Glucose. Amylose + n D-Glucose <=> n Maltose (R05196, EC 2.4.1.25). Catalysed by 4-alpha-glucanotransferase: Mnod_7548.
  4a-Hydroxytetrahydrobiopterin <=> Dihydrobiopterin. 4a-Hydroxytetrahydrobiopterin <=> Dihydrobiopterin + H2O (R04734, EC 4.2.1.96). Catalysed by 4a-hydroxytetrahydrobiopterin dehydratase: Mnod_5972, Mnod_8574.
  Tetrahydrobiopterin <=> 7,8-Dihydrobiopterin. Tetrahydrobiopterin + NADP+ <=> 7,8-Dihydrobiopterin + NADPH + H+ (R11765, EC 1.5.1.3). Catalysed by dihydrofolate reductase: Mnod_0700.
  L-Ornithine <=> L-Proline. L-Ornithine <=> L-Proline + Ammonia (R00671, EC 4.3.1.12). Catalysed by ornithine cyclodeaminase: Mnod_1216.
  Naringenin <=> Naringenin 7-O-beta-D-glucoside. Naringenin 7-O-beta-D-glucoside + H2O <=> Naringenin + beta-D-Glucose (R13081, EC 3.2.1.21). Catalysed by beta-glucosidase: Mnod_2291.
  Tyramine <=> 4-Hydroxyphenylacetaldehyde. Tyramine + H2O + Oxygen <=> 4-Hydroxyphenylacetaldehyde + Ammonia + Hydrogen peroxide (R02382, EC 1.4.3.4). Catalysed by monoamine oxidase: Mnod_4579.
  (2R)-3-Sulfolactate <=> 3-Sulfopyruvate. (2R)-3-Sulfolactate + NADP+ <=> 3-Sulfopyruvate + NADPH + H+ (R07137, EC 1.1.1.338). Catalysed by (2R)-3-sulfolactate dehydrogenase (NADP+): Mnod_3707.
  (2R)-3-Sulfolactate <=> Pyruvate. (2R)-3-Sulfolactate <=> Pyruvate + HSO3- (R07633, EC 4.4.1.24). Catalysed by (2R)-sulfolactate sulfo-lyase subunit alpha: Mnod_3705; (2R)-sulfolactate sulfo-lyase subunit beta: Mnod_3706.
  (S)-4-Hydroxymandelonitrile <=> Dhurrin. Dhurrin + H2O <=> (S)-4-Hydroxymandelonitrile + beta-D-Glucose (R10035, EC 3.2.1.21). Catalysed by beta-glucosidase: Mnod_2291.
  Galactosylceramide <=> Sulfatide. Sulfatide + H2O <=> Galactosylceramide + Sulfate (R04856, EC 3.1.6.1). Catalysed by arylsulfatase: Mnod_8070.
  Reduced FMN <=> FMN. Reduced FMN + NADP+ <=> FMN + NADPH + H+ (R05706, EC 1.5.1.38). Catalysed by FMN reductase: Mnod_1143, Mnod_5008, Mnod_5518.
  Reduced FMN <=> Dimethylbenzimidazole. Reduced FMN + Oxygen <=> Dimethylbenzimidazole + D-Erythrose 4-phosphate + H2O (R09083, EC 1.13.11.79). Catalysed by 5,6-dimethylbenzimidazole synthase: Mnod_4520.
  Reduced FMN <=> Prenylated FMNH2. Dimethylallyl phosphate + Reduced FMN <=> Prenylated FMNH2 + Orthophosphate (R11225, EC 2.5.1.129). Catalysed by flavin prenyltransferase: Mnod_3303.
  2-Hydroxyhepta-2,4-dienedioate <=> 2,4-Dihydroxyhept-2-enedioate. 2-Hydroxyhepta-2,4-dienedioate + H2O <=> 2,4-Dihydroxyhept-2-enedioate (R06897, EC 4.2.1.-). Catalysed by 2-oxo-hept-3-ene-1,7-dioate hydratase: Mnod_8638.
  2-Oxohept-3-enedioate <=> 2,4-Dihydroxyhept-2-enedioate. 2-Oxohept-3-enedioate + H2O <=> 2,4-Dihydroxyhept-2-enedioate (R04132, EC 4.2.1.-). Catalysed by 2-oxo-hept-3-ene-1,7-dioate hydratase: Mnod_8638.
  5,6,7,8-Tetrahydromethanopterin + Formaldehyde <=> 5,10-Methylenetetrahydromethanopterin. 5,6,7,8-Tetrahydromethanopterin + Formaldehyde <=> 5,10-Methylenetetrahydromethanopterin + H2O (R08058, EC 4.2.1.147). Catalysed by 5,6,7,8-tetrahydromethanopterin hydro-lyase: Mnod_3403, Mnod_4915, Mnod_6007.
  Molybdoenzyme molybdenum cofactor <=> Guanylyl molybdenum cofactor. Molybdoenzyme molybdenum cofactor + GTP <=> Guanylyl molybdenum cofactor + Diphosphate (R11581, EC 2.7.7.77). Catalysed by molybdenum cofactor guanylyltransferase: Mnod_7303.
  Molybdoenzyme molybdenum cofactor <=> Cytidylyl molybdenum cofactor. Molybdoenzyme molybdenum cofactor + CTP <=> Cytidylyl molybdenum cofactor + Diphosphate (R11582, EC 2.7.7.76). Catalysed by molybdenum cofactor cytidylyltransferase: Mnod_1756, Mnod_1757.
  Dopamine <=> 3,4-Dihydroxyphenylacetaldehyde. Dopamine + H2O + Oxygen <=> 3,4-Dihydroxyphenylacetaldehyde + Ammonia + Hydrogen peroxide (R04300, EC 1.4.3.4). Catalysed by monoamine oxidase: Mnod_4579.
  Dopamine <=> 3-Methoxytyramine. S-Adenosyl-L-methionine + Dopamine <=> S-Adenosyl-L-homocysteine + 3-Methoxytyramine (R04301, EC 2.1.1.6). Catalysed by catechol O-methyltransferase: Mnod_4649.
  3-Methoxytyramine <=> 3-Methoxy-4-hydroxyphenylacetaldehyde. 3-Methoxytyramine + H2O + Oxygen <=> 3-Methoxy-4-hydroxyphenylacetaldehyde + Hydrogen peroxide + Ammonia (R04890, EC 1.4.3.4). Catalysed by monoamine oxidase: Mnod_4579.
  Homovanillate <=> 3,4-Dihydroxyphenylacetate. S-Adenosyl-L-methionine + 3,4-Dihydroxyphenylacetate <=> S-Adenosyl-L-homocysteine + Homovanillate (R03304, EC 2.1.1.6). Catalysed by catechol O-methyltransferase: Mnod_4649.
  5-Oxoproline <=> L-Glutamate. ATP + 5-Oxoproline + 2 H2O <=> ADP + Orthophosphate + L-Glutamate (R00251, EC 3.5.2.9). Catalysed by 5-oxoprolinase (ATP-hydrolysing) subunit A: Mnod_0902, Mnod_1103, Mnod_5650; 5-oxoprolinase (ATP-hydrolysing) subunit B: Mnod_0899; 5-oxoprolinase (ATP-hydrolysing) subunit C: Mnod_0900, Mnod_1105.
  Propanoate <=> Propanoyl-CoA. ATP + Propanoate + CoA <=> AMP + Diphosphate + Propanoyl-CoA (R00925, EC 6.2.1.1, 6.2.1.17). Catalysed by acetyl-CoA synthetase: Mnod_1158, Mnod_3983, Mnod_4783, Mnod_5208; propionyl-CoA synthetase: Mnod_2081.
  Propanoate <=> Propanoyl-CoA. Acetyl-CoA + Propanoate <=> Acetate + Propanoyl-CoA (R00928, EC 2.8.3.1). Catalysed by propionate CoA-transferase: Mnod_0651, Mnod_2684, Mnod_3280, Mnod_8049.
  Propanoate <=> Propanoyl phosphate. ATP + Propanoate <=> ADP + Propanoyl phosphate (R01353, EC 2.7.2.1). Catalysed by acetate kinase: Mnod_0408, Mnod_6909.
  myo-Inositol 4-phosphate <=> myo-Inositol. myo-Inositol 4-phosphate + H2O <=> myo-Inositol + Orthophosphate (R01186, EC 3.1.3.25). Catalysed by myo-inositol-1(or 4)-monophosphatase: Mnod_0361, Mnod_2060, Mnod_4828, Mnod_7280.
  Glycerone <=> Glycerol. Glycerol + NAD+ <=> Glycerone + NADH + H+ (R01034, EC 1.1.1.6). Catalysed by glycerol dehydrogenase: Mnod_5662.
  4-Aminobutyraldehyde <=> 4-Aminobutanoate. 4-Aminobutyraldehyde + NADP+ + H2O <=> 4-Aminobutanoate + NADPH + H+ (R01986, EC 1.2.1.3). Catalysed by aldehyde dehydrogenase (NAD+): Mnod_2908, Mnod_5499.
  4-Aminobutyraldehyde <=> 4-Aminobutanoate. 4-Aminobutyraldehyde + NAD+ + H2O <=> 4-Aminobutanoate + NADH + H+ (R02549, EC 1.2.1.3). Catalysed by aldehyde dehydrogenase (NAD+): Mnod_2908, Mnod_5499.
  Putrescine <=> N-Acetylputrescine. Acetyl-CoA + Putrescine <=> CoA + N-Acetylputrescine (R01154, EC 2.3.1.57). Catalysed by diamine N-acetyltransferase: Mnod_2920.
  Putrescine <=> 4-Aminobutyraldehyde. Putrescine + Pyruvate <=> 4-Aminobutyraldehyde + L-Alanine (R08714, EC 2.6.1.113). Catalysed by putrescine---pyruvate transaminase: Mnod_2912.
  5-Hydroxy-N-formylkynurenine <=> 5-Hydroxykynurenine. 5-Hydroxy-N-formylkynurenine + H2O <=> 5-Hydroxykynurenine + Formate (R04911, EC 3.5.1.9). Catalysed by arylformamidase: Mnod_1199, Mnod_1738.
  L-Noradrenaline <=> 3,4-Dihydroxymandelaldehyde. L-Noradrenaline + H2O + Oxygen <=> 3,4-Dihydroxymandelaldehyde + Ammonia + Hydrogen peroxide (R02532, EC 1.4.3.4). Catalysed by monoamine oxidase: Mnod_4579.
  3,4-Dihydroxymandelaldehyde <=> L-Adrenaline. L-Adrenaline + H2O + Oxygen <=> 3,4-Dihydroxymandelaldehyde + Methylamine + Hydrogen peroxide (R02919, EC 1.4.3.4). Catalysed by monoamine oxidase: Mnod_4579.
  L-Adrenaline <=> L-Metanephrine. S-Adenosyl-L-methionine + L-Adrenaline <=> S-Adenosyl-L-homocysteine + L-Metanephrine (R02920, EC 2.1.1.6). Catalysed by catechol O-methyltransferase: Mnod_4649.
  L-Metanephrine <=> 3-Methoxy-4-hydroxyphenylglycolaldehyde. L-Metanephrine + H2O + Oxygen <=> 3-Methoxy-4-hydroxyphenylglycolaldehyde + Hydrogen peroxide + Methylamine (R04894, EC 1.4.3.4). Catalysed by monoamine oxidase: Mnod_4579.
  3,4-Dihydroxymandelaldehyde <=> 3,4-Dihydroxyphenylethyleneglycol. 3,4-Dihydroxyphenylethyleneglycol + NAD+ <=> 3,4-Dihydroxymandelaldehyde + NADH + H+ (R04880, EC 1.1.1.1). Catalysed by alcohol dehydrogenase, propanol-preferring: Mnod_5387.
  3,4-Dihydroxyphenylethyleneglycol <=> 3-Methoxy-4-hydroxyphenylethyleneglycol. S-Adenosyl-L-methionine + 3,4-Dihydroxyphenylethyleneglycol <=> S-Adenosyl-L-homocysteine + 3-Methoxy-4-hydroxyphenylethyleneglycol (R04881, EC 2.1.1.6). Catalysed by catechol O-methyltransferase: Mnod_4649.
  3,4-Dihydroxymandelate <=> 3-Methoxy-4-hydroxymandelate. S-Adenosyl-L-methionine + 3,4-Dihydroxymandelate <=> S-Adenosyl-L-homocysteine + 3-Methoxy-4-hydroxymandelate (R04887, EC 2.1.1.6). Catalysed by catechol O-methyltransferase: Mnod_4649.
  L-Noradrenaline <=> L-Normetanephrine. S-Adenosyl-L-methionine + L-Noradrenaline <=> S-Adenosyl-L-homocysteine + L-Normetanephrine (R02534, EC 2.1.1.6). Catalysed by catechol O-methyltransferase: Mnod_4649.
  L-Normetanephrine <=> 3-Methoxy-4-hydroxyphenylglycolaldehyde. L-Normetanephrine + H2O + Oxygen <=> 3-Methoxy-4-hydroxyphenylglycolaldehyde + Ammonia + Hydrogen peroxide (R04893, EC 1.4.3.4). Catalysed by monoamine oxidase: Mnod_4579.
  Creatinine <=> Creatine. Creatinine + H2O <=> Creatine (R01884, EC 3.5.2.10). Catalysed by creatinine amidohydrolase: Mnod_4493, Mnod_8302.
  N-Methylhydantoin <=> N-Carbamoylsarcosine. ATP + N-Methylhydantoin + 2 H2O <=> ADP + Orthophosphate + N-Carbamoylsarcosine (R03187, EC 3.5.2.14). Catalysed by N-methylhydantoinase A: Mnod_1245, Mnod_3115, Mnod_3416, Mnod_8488; N-methylhydantoinase B: Mnod_1246, Mnod_3116, Mnod_3415, Mnod_8487.
  L-Glutamate 5-semialdehyde <=> L-Glutamate. L-Glutamate 5-semialdehyde + NAD+ + H2O <=> L-Glutamate + NADH + H+ (R00245, EC 1.2.1.88). Catalysed by RHH-type transcriptional regulator, proline utilization regulon repressor / proline dehydrogenase / delta 1-pyrroline-5-carboxylate dehydrogenase: Mnod_1441.
  3'-Phosphoadenylyl sulfate <=> Adenylyl sulfate. 3'-Phosphoadenylyl sulfate + H2O <=> Adenylyl sulfate + Orthophosphate (R00508, EC 3.1.3.7). Catalysed by 3'(2'), 5'-bisphosphate nucleotidase: Mnod_1689.
  Parapyruvate <=> Pyruvate. Parapyruvate <=> 2 Pyruvate (R00008, EC 4.1.3.17). Catalysed by 4-hydroxy-4-methyl-2-oxoglutarate aldolase: Mnod_1224, Mnod_7816.
  Arabinan <=> L-Arabinose. Arabinan + H2O <=> Arabinan + L-Arabinose (R01762, EC 3.2.1.55). Catalysed by alpha-L-arabinofuranosidase: Mnod_3179.
  sn-Glycerol 3-phosphate <=> Glycerone phosphate. sn-Glycerol 3-phosphate + NAD+ <=> Glycerone phosphate + NADH + H+ (R00842, EC 1.1.1.94). Catalysed by glycerol-3-phosphate dehydrogenase (NAD(P)+): Mnod_4465.
  sn-Glycerol 3-phosphate <=> Glycerone phosphate. sn-Glycerol 3-phosphate + NADP+ <=> Glycerone phosphate + NADPH + H+ (R00844, EC 1.1.1.94). Catalysed by glycerol-3-phosphate dehydrogenase (NAD(P)+): Mnod_4465.
  sn-Glycerol 3-phosphate <=> Glycerol. ATP + Glycerol <=> ADP + sn-Glycerol 3-phosphate (R00847, EC 2.7.1.30). Catalysed by glycerol kinase: Mnod_1239.
  sn-Glycerol 3-phosphate <=> Glycerone phosphate. sn-Glycerol 3-phosphate + FAD <=> Glycerone phosphate + FADH2 (R00848, EC 1.1.5.3). Catalysed by glycerol-3-phosphate dehydrogenase: Mnod_1240, Mnod_8013.
  sn-Glycerol 3-phosphate <=> 1-Acyl-sn-glycerol 3-phosphate. Acyl phosphate + sn-Glycerol 3-phosphate <=> 1-Acyl-sn-glycerol 3-phosphate + Orthophosphate (R12241, EC 2.3.1.275). Catalysed by acyl phosphate:glycerol-3-phosphate acyltransferase: Mnod_3312.
  Acylglycerone phosphate <=> O-Alkylglycerone phosphate. Acylglycerone phosphate + Long-chain alcohol <=> O-Alkylglycerone phosphate + Long-chain acid anion (R04311, EC 2.5.1.26). Catalysed by alkyldihydroxyacetonephosphate synthase: Mnod_8219.
  N-Acetyl-D-glucosamine 6-phosphate <=> D-Glucosamine 6-phosphate. N-Acetyl-D-glucosamine 6-phosphate + H2O <=> D-Glucosamine 6-phosphate + Acetate (R02059, EC 3.5.1.25). Catalysed by N-acetylglucosamine-6-phosphate deacetylase: Mnod_1600.
  N-Acetyl-D-glucosamine 6-phosphate <=> N-Acetylmuramic acid 6-phosphate. (R)-Lactate + N-Acetyl-D-glucosamine 6-phosphate <=> N-Acetylmuramic acid 6-phosphate + H2O (R08555, EC 4.2.1.126). Catalysed by N-acetylmuramic acid 6-phosphate etherase: Mnod_1602.
  1-Aminocyclopropane-1-carboxylate <=> 2-Oxobutanoate. 1-Aminocyclopropane-1-carboxylate + H2O <=> 2-Oxobutanoate + Ammonia (R00997, EC 3.5.99.7). Catalysed by 1-aminocyclopropane-1-carboxylate deaminase: Mnod_5479.
  Phytic acid <=> D-myo-Inositol 1,2,4,5,6-pentakisphosphate. Phytic acid + H2O <=> D-myo-Inositol 1,2,4,5,6-pentakisphosphate + Orthophosphate (R03371, EC 3.1.3.8). Catalysed by 3-phytase: Mnod_1936.
  Ethanolamine <=> Acetaldehyde. Ethanolamine <=> Acetaldehyde + Ammonia (R00749, EC 4.3.1.7). Catalysed by ethanolamine ammonia-lyase large subunit: Mnod_1382, Mnod_8500; ethanolamine ammonia-lyase small subunit: Mnod_1383, Mnod_8501.
  CDP-diacylglycerol <=> Phosphatidylglycerophosphate. CDP-diacylglycerol + sn-Glycerol 3-phosphate <=> CMP + Phosphatidylglycerophosphate (R01801, EC 2.7.8.5). Catalysed by CDP-diacylglycerol---glycerol-3-phosphate 3-phosphatidyltransferase: Mnod_3714.
  CDP-diacylglycerol + Phosphatidylglycerol <=> Cardiolipin. Phosphatidylglycerol + CDP-diacylglycerol <=> Cardiolipin + CMP (R02030, EC 2.7.8.41). Catalysed by cardiolipin synthase (CMP-forming): Mnod_5546.
  Cardiolipin <=> Phosphatidylglycerol. 2 Phosphatidylglycerol <=> Cardiolipin + Glycerol (R07390, EC 2.7.8.-). Catalysed by cardiolipin synthase A/B: Mnod_0495.
  D-Glucose 6-phosphate <=> D-Glucose. ATP + D-Glucose <=> ADP + D-Glucose 6-phosphate (R00299, EC 2.7.1.2). Catalysed by glucokinase: Mnod_5260.
  D-Glucose 6-phosphate <=> D-Fructose 6-phosphate (R00771, EC 5.3.1.9). Catalysed by transaldolase / glucose-6-phosphate isomerase: Mnod_7445.
  D-Glucose 6-phosphate <=> 1D-myo-Inositol 3-phosphate (R07324, EC 5.5.1.4). Catalysed by myo-inositol-1-phosphate synthase: Mnod_4642.
  D-Ornithine <=> 5-Amino-2-oxopentanoic acid. D-Ornithine + 2-Oxo acid <=> 5-Amino-2-oxopentanoic acid + D-Amino acid (R02459, EC 2.6.1.21). Catalysed by D-alanine transaminase: Mnod_7579.
  Glutathione <=> Cys-Gly. Glutathione + H2O <=> Cys-Gly + L-Glutamate (R00494, EC 3.4.19.13). Catalysed by gamma-glutamyltranspeptidase / glutathione hydrolase: Mnod_3710, Mnod_4485.
  Cys-Gly <=> Glycine + L-Cysteine. Cys-Gly + H2O <=> L-Cysteine + Glycine (R00899, EC 3.4.11.1, 3.4.11.2). Catalysed by leucyl aminopeptidase: Mnod_5835, Mnod_6782; aminopeptidase N: Mnod_5475.
  Glutathione <=> (5-L-Glutamyl)-L-amino acid. Glutathione + L-Amino acid <=> Cys-Gly + (5-L-Glutamyl)-L-amino acid (R01262, EC 2.3.2.2). Catalysed by gamma-glutamyltranspeptidase / glutathione hydrolase: Mnod_3710, Mnod_4485.
  Glutathione <=> R-S-Glutathione. RX + Glutathione <=> Halide + R-S-Glutathione (R03522, EC 2.5.1.18). Catalysed by glutathione S-transferase: Mnod_1171, Mnod_1488, Mnod_1699, Mnod_1887, Mnod_2859, Mnod_3641, Mnod_4324, Mnod_4821, Mnod_5366, Mnod_5423, Mnod_6723, Mnod_8292, Mnod_8513.
  R-S-Glutathione <=> R-S-Cysteinylglycine. R-S-Glutathione + H2O <=> R-S-Cysteinylglycine + L-Glutamate (R03916, EC 2.3.2.2). Catalysed by gamma-glutamyltranspeptidase / glutathione hydrolase: Mnod_3710, Mnod_4485.
  R-S-Cysteinylglycine <=> S-Substituted L-cysteine. R-S-Cysteinylglycine + H2O <=> S-Substituted L-cysteine + Glycine (R04951, EC 3.4.11.1, 3.4.11.2). Catalysed by leucyl aminopeptidase: Mnod_5835, Mnod_6782; aminopeptidase N: Mnod_5475.
  Glutathione disulfide <=> Glutathione. 2 Glutathione + NADP+ <=> Glutathione disulfide + NADPH + H+ (R00115, EC 1.8.1.7). Catalysed by glutathione reductase (NADPH): Mnod_4666.
  Glutathione <=> 5-Oxoproline + Cys-Gly. Glutathione <=> Cys-Gly + 5-Oxoproline (R11861, EC 4.3.2.7). Catalysed by glutathione-specific gamma-glutamylcyclotransferase: Mnod_4445, Mnod_6012.
  Glutathione disulfide <=> Glutathione. Hydrogen peroxide + 2 Glutathione <=> Glutathione disulfide + 2 H2O (R00274, EC 1.11.1.9). Catalysed by glutathione peroxidase: Mnod_1782, Mnod_5332.
  Glutathione disulfide <=> Glutathione. 2 Glutathione + ROOH <=> Glutathione disulfide + H2O + ROH (R12578, EC 1.11.1.27). Catalysed by glutaredoxin/glutathione-dependent peroxiredoxin: Mnod_6935.
  L-Fuculose 1-phosphate <=> Glycerone phosphate. L-Fuculose 1-phosphate <=> Glycerone phosphate + (S)-Lactaldehyde (R02262, EC 4.1.2.17). Catalysed by L-fuculose-phosphate aldolase: Mnod_4810.
  (R)-2,3-Dihydroxypropane-1-sulfonate <=> (2R)-3-Sulfolactate. (R)-2,3-Dihydroxypropane-1-sulfonate + 2 NAD+ + H2O <=> (2R)-3-Sulfolactate + 2 NADH + 2 H+ (R09545, EC 1.1.1.308). Catalysed by sulfopropanediol 3-dehydrogenase: Mnod_4267.
  Nitroalkane <=> Nitrite. Ethylnitronate + Oxygen + Reduced FMN <=> Acetaldehyde + Nitrite + FMN + H2O (R00025, EC 1.13.12.16). Catalysed by nitronate monooxygenase: Mnod_0817, Mnod_6087, Mnod_7235, Mnod_8517, Mnod_8522.
  (R)-Malate <=> Pyruvate. (R)-Malate + NAD+ <=> Pyruvate + CO2 + NADH + H+ (R00215, EC 1.1.1.83). Catalysed by tartrate dehydrogenase/decarboxylase / D-malate dehydrogenase: Mnod_1445, Mnod_5811.
  (R,R)-Tartaric acid <=> Oxaloacetate. (R,R)-Tartaric acid <=> Oxaloacetate + H2O (R00339, EC 4.2.1.32). Catalysed by L(+)-tartrate dehydratase alpha subunit: Mnod_8669; L(+)-tartrate dehydratase beta subunit: Mnod_8668.
  4-Carboxy-4-hydroxy-2-oxoadipate <=> Oxaloacetate. 4-Carboxy-4-hydroxy-2-oxoadipate <=> Oxaloacetate + Pyruvate (R00350, EC 4.1.3.17). Catalysed by 4-hydroxy-4-methyl-2-oxoglutarate aldolase: Mnod_1224, Mnod_7816.
  4-Hydroxy-2-oxoglutarate <=> Glyoxylate. 4-Hydroxy-2-oxoglutarate <=> Pyruvate + Glyoxylate (R00470, EC 4.1.3.42). Catalysed by 2-dehydro-3-deoxyphosphogluconate aldolase / (4S)-4-hydroxy-2-oxoglutarate aldolase: Mnod_4545.
  L-Asparagine <=> L-Aspartate. L-Asparagine + H2O <=> L-Aspartate + Ammonia (R00485, EC 3.5.1.1, 3.5.1.38). Catalysed by L-asparaginase: Mnod_0303; glutamin-(asparagin-)ase: Mnod_5349.
  Nitrile <=> Ammonia. Nitrile + 2 H2O <=> Carboxylate + Ammonia (R00540, EC 3.5.5.1). Catalysed by nitrilase: Mnod_8527.
  L-Asparagine <=> L-Aspartate. ATP + L-Aspartate + L-Glutamine + H2O <=> AMP + Diphosphate + L-Asparagine + L-Glutamate (R00578, EC 6.3.5.4). Catalysed by asparagine synthase (glutamine-hydrolysing): Mnod_0142, Mnod_6993, Mnod_7772.
  ITP <=> IMP. ITP + H2O <=> IMP + Diphosphate (R00720, EC 3.6.1.66). Catalysed by XTP/dITP diphosphohydrolase: Mnod_4764; nucleoside triphosphate diphosphatase: Mnod_6550.
  ITP <=> IDP. ATP + IDP <=> ADP + ITP (R00722, EC 2.7.4.6). Catalysed by nucleoside-diphosphate kinase: Mnod_4923.
  Ethanol <=> Acetaldehyde. Ethanol + NADP+ <=> Acetaldehyde + NADPH + H+ (R00746, EC 1.1.1.2). Catalysed by alcohol dehydrogenase (NADP+): Mnod_6150.
  Ethanol <=> Acetaldehyde. Ethanol + NAD+ <=> Acetaldehyde + NADH + H+ (R00754, EC 1.1.1.1). Catalysed by alcohol dehydrogenase, propanol-preferring: Mnod_5387.
  D-Ribose <=> D-Ribose 5-phosphate. ATP + D-Ribose <=> ADP + D-Ribose 5-phosphate (R01051, EC 2.7.1.15). Catalysed by ribokinase: Mnod_6055.
  ADP-ribose <=> D-Ribose 5-phosphate. ADP-ribose + H2O <=> AMP + D-Ribose 5-phosphate (R01054, EC 3.6.1.13, 3.6.1.-). Catalysed by ADP-ribose diphosphatase: Mnod_5000.
  O-Acetyl-L-homoserine <=> L-Homocysteine. O-Acetyl-L-homoserine + Hydrogen sulfide <=> L-Homocysteine + Acetate (R01287, EC 2.5.1.49). Catalysed by O-acetylhomoserine (thiol)-lyase: Mnod_2668, Mnod_3337, Mnod_4793, Mnod_4812.
  Phenyllactate <=> Phenylpyruvate. Phenyllactate + NAD+ <=> Phenylpyruvate + NADH + H+ (R01370, EC 1.1.1.237). Catalysed by hydroxycarboxylate dehydrogenase B: Mnod_6588.
  Phenyllactate <=> Phenylpyruvate. Phenyllactate + NADP+ <=> Phenylpyruvate + NADPH + H+ (R01371, EC 1.1.1.237). Catalysed by hydroxycarboxylate dehydrogenase B: Mnod_6588.
  Acyl-[acyl-carrier protein] <=> trans-2,3-Dehydroacyl-[acyl-carrier protein]. Acyl-[acyl-carrier protein] + NADP+ <=> trans-2,3-Dehydroacyl-[acyl-carrier protein] + NADPH + H+ (R01404, EC 1.3.1.10). Catalysed by enoyl-[acyl-carrier protein] reductase I: Mnod_0384, Mnod_0682, Mnod_6912.
  D-Xylonate <=> 2-Dehydro-3-deoxy-D-xylonate. D-Xylonate <=> 2-Dehydro-3-deoxy-D-xylonate + H2O (R02429, EC 4.2.1.82). Catalysed by xylonate dehydratase: Mnod_1675.
  Cob(I)alamin <=> Cobamide coenzyme. ATP + Cob(I)alamin <=> Triphosphate + Cobamide coenzyme (R01492, EC 2.5.1.17). Catalysed by cob(I)alamin adenosyltransferase: Mnod_0459; cob(I)alamin adenosyltransferase: Mnod_2143.
  Deoxycytidine <=> dCMP. dCMP + H2O <=> Deoxycytidine + Orthophosphate (R01664, EC 3.1.3.5, 3.1.3.89). Catalysed by 5'/3'-nucleotidase: Mnod_7398; 5'-nucleotidase: Mnod_6705; 5'-nucleotidase / UDP-sugar diphosphatase: Mnod_4645.
  Butanoic acid <=> Butanoyl-CoA. Butanoyl-CoA + Acetate <=> Butanoic acid + Acetyl-CoA (R01179, EC 2.8.3.8). Catalysed by acetate CoA/acetoacetate CoA-transferase alpha subunit: Mnod_2277; acetate CoA/acetoacetate CoA-transferase beta subunit: Mnod_2278.
  Pyridoxal <=> Pyridoxine. Pyridoxine + NADP+ <=> Pyridoxal + NADPH + H+ (R01708, EC 1.1.1.65). Catalysed by pyridoxine 4-dehydrogenase: Mnod_0536.
  Pyridoxal <=> Pyridoxamine. Pyridoxamine + H2O + Oxygen <=> Pyridoxal + Ammonia + Hydrogen peroxide (R01710, EC 1.4.3.5). Catalysed by pyridoxamine 5'-phosphate oxidase: Mnod_1068.
  Pyridoxal <=> Pyridoxine. Pyridoxine + Oxygen <=> Pyridoxal + Hydrogen peroxide (R01711, EC 1.4.3.5). Catalysed by pyridoxamine 5'-phosphate oxidase: Mnod_1068.
  (R)-S-Lactoylglutathione <=> (R)-Lactate. (R)-S-Lactoylglutathione + H2O <=> Glutathione + (R)-Lactate (R01736, EC 3.1.2.6). Catalysed by hydroxyacylglutathione hydrolase: Mnod_0448, Mnod_5856.
  O-Acetyl-L-homoserine <=> L-Homoserine. Acetyl-CoA + L-Homoserine <=> CoA + O-Acetyl-L-homoserine (R01776, EC 2.3.1.31). Catalysed by homoserine O-acetyltransferase/O-succinyltransferase: Mnod_0727; homoserine O-succinyltransferase/O-acetyltransferase: Mnod_3336.
  Quinate <=> 3-Dehydroquinate. Quinate + NAD+ <=> 3-Dehydroquinate + NADH + H+ (R01872, EC 1.1.1.24). Catalysed by quinate/shikimate dehydrogenase (NAD+): Mnod_0118, Mnod_0120.
  O-Acetyl-L-homoserine <=> L-Homocysteine. O-Acetyl-L-homoserine + Thiosulfate + Thioredoxin + H+ <=> L-Homocysteine + Sulfite + Thioredoxin disulfide + Acetate (R02026). Catalysed by cystathionine gamma-synthase: Mnod_1031, Mnod_3067; O-acetylhomoserine (thiol)-lyase: Mnod_2668, Mnod_3337, Mnod_4793, Mnod_4812.
  Imidazole-4-acetaldehyde <=> Imidazole-4-acetate. Imidazole-4-acetaldehyde + NAD+ + H2O <=> Imidazole-4-acetate + NADH + H+ (R04065, EC 1.2.1.3). Catalysed by aldehyde dehydrogenase (NAD+): Mnod_2908, Mnod_5499.
  N-Methylhistamine <=> Methylimidazole acetaldehyde. N-Methylhistamine + H2O + Oxygen <=> Methylimidazole acetaldehyde + Ammonia + Hydrogen peroxide (R04674, EC 1.4.3.4). Catalysed by monoamine oxidase: Mnod_4579.
  (S)-Lactaldehyde <=> Methylglyoxal. (S)-Lactaldehyde + NAD+ <=> Methylglyoxal + NADH + H+ (R10715, EC 1.1.1.6). Catalysed by glycerol dehydrogenase: Mnod_5662.
  Nicotinamide-beta-riboside <=> Nicotinamide. Nicotinamide-beta-riboside + Orthophosphate <=> Nicotinamide + alpha-D-Ribose 1-phosphate (R02294, EC 2.4.2.1). Catalysed by purine-nucleoside phosphorylase: Mnod_0509.
  Nicotinamide-beta-riboside <=> Nicotinamide D-ribonucleotide. Nicotinamide D-ribonucleotide + H2O <=> Nicotinamide-beta-riboside + Orthophosphate (R02323, EC 3.1.3.5). Catalysed by 5'/3'-nucleotidase: Mnod_7398; 5'-nucleotidase / UDP-sugar diphosphatase: Mnod_4645.
  Nicotinamide D-ribonucleotide <=> NAD+. NAD+ + H2O <=> AMP + Nicotinamide D-ribonucleotide (R00103, EC 3.6.1.22, 3.6.1.9). Catalysed by NAD+ diphosphatase: Mnod_1047; nucleoside triphosphate diphosphatase: Mnod_6550.
  Nicotinamide D-ribonucleotide <=> NAD+. ATP + Nicotinamide D-ribonucleotide <=> Diphosphate + NAD+ (R00137, EC 2.7.7.18). Catalysed by nicotinate-nucleotide adenylyltransferase: Mnod_4729.
  Nicotinamide D-ribonucleotide <=> Nicotinate D-ribonucleotide. Nicotinamide D-ribonucleotide + H2O <=> Nicotinate D-ribonucleotide + Ammonia (R02322, EC 3.5.1.42). Catalysed by nicotinamide-nucleotide amidase: Mnod_6535.
  L-Rhamnonate <=> 2-Dehydro-3-deoxy-L-rhamnonate. L-Rhamnonate <=> 2-Dehydro-3-deoxy-L-rhamnonate + H2O (R03774, EC 4.2.1.90). Catalysed by L-rhamnonate dehydratase: Mnod_6625.
  2-Dehydro-3-deoxy-L-rhamnonate <=> 2,4-Diketo-3-deoxy-L-fuconate. 2-Dehydro-3-deoxy-L-rhamnonate + NAD+ <=> 2,4-Diketo-3-deoxy-L-fuconate + NADH + H+ (R11339, EC 1.1.1.401). Catalysed by 2-dehydro-3-deoxy-L-rhamnonate dehydrogenase (NAD+): Mnod_2255, Mnod_2895, Mnod_6624.

Name of this pathway: Metabolic pathways - Methylobacterium nodulans
KEGG pathway mno01100
